One subsystem of PlantCoreMetabolism v1.3.0 (cropsinsilico/tissue-specific-FBA-models), a genome-scale metabolic model of an organism or community that the file does not name: 3 reactions and 11 genes.

reaction | equation | compartment | EC | gene rule | PMID
PGLYCDEHYDROG-RXN:Phosphoglycerate dehydrogenase | 3-Phosphoglycerate + NAD <=> H+ + 3-P-HYDROXYPYRUVATE + NADH | plastid | 1.1.1.95 | Glyma.08G223300 or Glyma.07G003400 or Glyma.20G129400 or Glyma.13G372200 or Glyma.10G261400 | -
PSERTRANSAM-RXN:Phosphoserine aminotransferase | L-Glutamate + 3-P-HYDROXYPYRUVATE <=> 3-P-SERINE + 2-KETOGLUTARATE | plastid | 2.6.1.52 | Glyma.01G159800 or Glyma.11G084400 or Glyma.02G041900 or Glyma.19G232600 | -
RXN0-5114:NIL | 3-P-SERINE + H2O => L-Serine + Pi | plastid | 3.1.3.3 | Glyma.04G162700 or Glyma.06G203300 | -

Genes: Glyma.08G223300, Glyma.07G003400, Glyma.20G129400, Glyma.13G372200, Glyma.10G261400, Glyma.01G159800, Glyma.11G084400, Glyma.02G041900, Glyma.19G232600, Glyma.04G162700, Glyma.06G203300

Subsystem: serinebiosynthesis